Citric Acid Cycle in Pseudomonas putida KT2440
Subsystem of m9-EX_glcn_e:7.44Context_Model (extrevaro/e-merlin), a genome-scale metabolic model of Pseudomonas putida KT2440. It holds 8 reactions and 16 genes.
The model file names no subsystems; reactions are grouped by the subsystem or pathway that their identifiers have in BiGG, VMH, KEGG or MetaCyc, so a group may be only a fragment of its pathway.

1. Fumarase (FUM), EC 4.2.1.2
   Fumarate + H2O <-> L-Malate  (cytosol)
   Genes: PP_0897 or PP_0944 or PP_1755

2. Malate dehydrogenase (ubiquinone 8 as acceptor) (MDH2)
   L-Malate + Ubiquinone-8 -> Oxaloacetate + Ubiquinol-8  (cytosol)
   Genes: PP_0751 or PP_1251 or PP_2925

3. Citrate synthase (CS), EC 2.3.3.1, 2.3.3.16, 2.3.3.3
   Acetyl-CoA + H2O + Oxaloacetate -> Citrate + CoA + H+  (cytosol)
   Genes: PP_4194

4. Aconitase (half-reaction A, Citrate hydro-lyase) (ACONTa), EC 4.2.1.3
   Citrate <-> Cis-Aconitate + H2O  (cytosol)
   Genes: PP_2112 or PP_2339

5. Aconitase (half-reaction B, Isocitrate hydro-lyase) (ACONTb), EC 4.2.1.3
   Cis-Aconitate + H2O <-> Isocitrate  (cytosol)
   Genes: PP_2112 or PP_2339

6. Isocitrate dehydrogenase (NADP) (ICDHyr), EC 1.1.1.42
   Isocitrate + NADP+ <-> 2-Oxoglutarate + CO2 + NADPH  (cytosol)
   Genes: PP_4011 or PP_4012

7. 2-Oxogluterate dehydrogenase (AKGDH), EC 1.2.1.52, 1.2.4.2, 1.8.1.4
   2-Oxoglutarate + CoA + NAD+ -> CO2 + NADH + Succinyl-CoA  (cytosol)
   Genes: PP_4187 and PP_4188 and PP_4189

8. Succinyl-CoA synthetase (ADP-forming) (SUCOAS), EC 6.2.1.5
   ATP C10H12N5O13P3 + CoA + Succinate <-> ADP C10H12N5O10P2 + Phosphate + Succinyl-CoA  (cytosol)
   Genes: PP_4185 and PP_4186